AGORA2 Acinetobacter baumannii OIFC087: Aminosugar metabolism
Organism: Acinetobacter baumannii OIFC087
9 reactions and 10 genes.

- D-Fructose 6-phosphate + L-glutamine -> D-Glucosamine 6-phosphate + L-glutamate in the cytosol. Glutamine-Fructose-6-Phosphate Transaminase (EC 2.6.1.16), encoded by 903929.3.3421.peg.
- N-Acetyl-D-glucosamine 1-phosphate + H+ + UTP -> Diphosphate + UDP-N-acetyl-alpha-D-glucosamine(2-) in the cytosol. UDP-N-Acetylglucosamine Diphosphorylase (EC 2.7.7.23), encoded by 903929.3.3420_5_4.peg.
- UDP-N-acetyl-alpha-D-glucosamine(2-) <-> UDP-N-acetyl-D-mannosamine in the cytosol. UDP-N-acetylglucosamine 2-epimerase (EC 5.1.3.14), encoded by ACIN5087_RS05590.
- H2O + UDP-N-acetyl-alpha-D-glucosamine(2-) <-> N-acetyl-D-mannosamine + H+ + UDP in the cytosol. UDP-N-acetyl-D-glucosamine 2-epimerase (Hydrolysis) (EC 3.2.1.183, 5.1.3.14, 5.1.3.7), encoded by ACIN5087_RS05590.
- N-acetyl-D-mannosamine + H2O + Phosphoenolpyruvate -> N-acetylneuraminate + phosphate in the cytosol. N-acetylneuraminate synthase (EC 2.5.1.56, 4.1.3.19), encoded by ACIN5087_RS12765.
- N-acetylneuraminate + CTP -> CMP-N-acetyl-beta-neuraminate(2-) + Diphosphate in the cytosol. CMP Sialic Acid Synthase (EC 2.7.7.43), encoded by ACIN5087_RS12780 or ACIN5087_RS12775.
- UDP-N-acetyl-alpha-D-glucosamine(2-) <-> UDP-N-acetyl-D-galactosamine(2-) in the cytosol. UDP-N-Acetylglucosamine 4-Epimerase (EC 5.1.3.7), encoded by ACIN5087_RS12715 or ACIN5087_RS18860.
- (R)-3-Hydroxytetradecanoyl-[acyl-carrier protein] + UDP-N-acetyl-alpha-D-glucosamine(2-) <-> acyl carrier protein + UDP-3-O-(3-hydroxytetradecanoyl)-N-acetylglucosamine in the cytosol. UDP-N-acetylglucosamine acyltransferase (EC 2.3.1.129), encoded by ACIN5087_RS15240.
- Phosphoenolpyruvate + UDP-N-acetyl-alpha-D-glucosamine(2-) <-> phosphate + UDP-N-acetyl-3-O-(1-carboxyvinyl)-D-glucosamine in the cytosol. UDP-N-acetylglucosamine 1-carboxyvinyltransferase (EC 2.5.1.7), encoded by ACIN5087_RS10220.

Genes: ACIN5087_RS12765, ACIN5087_RS12780, ACIN5087_RS12775, 903929.3.3421.peg, ACIN5087_RS05590, ACIN5087_RS12715, ACIN5087_RS18860, ACIN5087_RS15240, ACIN5087_RS10220, 903929.3.3420_5_4.peg